Histidine metabolism in an organism or community that the file does not name
Subsystem of FNED7-bin-1_model_KBase_model (celawson87/reverseEcology), a genome-scale metabolic model of an organism or community that the file does not name. It holds 17 reactions and 20 genes.
The model file names no subsystems; reactions are grouped by the subsystem or pathway that their identifiers have in BiGG, VMH, KEGG or MetaCyc, so a group may be only a fragment of its pathway.

reaction | equation | compartment | EC | gene rule | PMID
5-Amino-2-oxopentanoate:2-oxoglutarate aminotransferase | 2-Oxoglutarate + L-histidinol-phosphate <-> L-Glutamate + imidazole acetol-phosphate | cytosol_0 | 2.6.1.9 | FNED7-bin-1.genome.CDS.2647 | -
N-Formimino-L-glutamate formiminohydrolase | L-Glutamate + Formamide -> H2O + N-Formimino-L-glutamate | cytosol_0 | 3.5.3.8 | ((FNED7-bin-1.genome.CDS.1751)) or ((FNED7-bin-1.genome.CDS.1652)) | -
5-Formiminotetrahydrofolate:L-glutamate N-formiminotransferase | L-Glutamate + 5-Formiminotetrahydrofolate <-> Tetrahydrofolate + N-Formimino-L-glutamate | cytosol_0 | 2.1.2.5 | FNED7-bin-1.genome.CDS.2825 | -
1 5 phospho D ribosyl ATP diphosphate phospho alpha D ribosyl transferase | ATP + PRPP -> PPi + H+ + Phosphoribosyl-ATP | cytosol_0 | 2.4.2.17 | FNED7-bin-1.genome.CDS.2820 | -
Phosphoribosyl-ATP pyrophosphohydrolase | H2O + Phosphoribosyl-ATP -> PPi + 2 H+ + Phosphoribosyl-AMP | cytosol_0 | 3.6.1.31 | (FNED7-bin-1.genome.CDS.2821) and (FNED7-bin-1.genome.CDS.2642) | -
1-(5-phospho-D-ribosyl)-AMP 1,6-hydrolase | H2O + Phosphoribosyl-AMP <-> phosphoribosylformiminoaicar-phosphate | cytosol_0 | 3.5.4.19 | ((FNED7-bin-1.genome.CDS.2642) and (FNED7-bin-1.genome.CDS.2821)) or ((FNED7-bin-1.genome.CDS.2181)) | -
N 5 Phospho D ribosylformimino 5 amino 1 5 phospho D ribosyl 4 imidazolecarboxamide ketol isomerase | H+ + phosphoribosylformiminoaicar-phosphate <-> phosphoribulosylformimino-AICAR-phosphate | cytosol_0 | 5.3.1.16 | FNED7-bin-1.genome.CDS.2644 | -
Imidazole-glycerol-3-phosphate synthase | L-Glutamine + phosphoribulosylformimino-AICAR-phosphate -> L-Glutamate + 2 H+ + D-erythro-imidazol-glycerol-phosphate + AICAR | cytosol_0 | 2.4.2.-, 4.1.3.-, 4.3.2.10 | (FNED7-bin-1.genome.CDS.2645) and (FNED7-bin-1.genome.CDS.2643) | -
D-erythro-1-(Imidazol-4-yl)glycerol 3-phosphate hydro-lyase | D-erythro-imidazol-glycerol-phosphate -> H2O + imidazole acetol-phosphate | cytosol_0 | 4.2.1.19 | FNED7-bin-1.genome.CDS.2646 | -
L-Histidinol-phosphate phosphohydrolase | H2O + L-histidinol-phosphate -> Phosphate + L-Histidinol | cytosol_0 | 3.1.3.15 | FNED7-bin-1.genome.CDS.1571 | -
L-Histidinol:NAD+ oxidoreductase | NAD + L-Histidinol <-> NADH + H+ + L-Histidinal | cytosol_0 | 1.1.1.23 | ((FNED7-bin-1.genome.CDS.2648)) or ((FNED7-bin-1.genome.CDS.2648)) | -
L-Histidinal:NAD+ oxidoreductase | H2O + NAD + L-Histidinal -> NADH + 2 H+ + L-Histidine | cytosol_0 | 1.1.1.23 | ((FNED7-bin-1.genome.CDS.2648)) or ((FNED7-bin-1.genome.CDS.2648)) | -
L histidine ammonia lyase urocanate forming | L-Histidine -> NH3 + Urocanate | cytosol_0 | 4.3.1.3 | FNED7-bin-1.genome.CDS.1752 | -
4,5-Dihydro-4-oxo-5-imidazolepropanoate hydro-lyase | H+ + 4-Imidazolone-5-propanoate <-> H2O + Urocanate | cytosol_0 | 4.2.1.49 | FNED7-bin-1.genome.CDS.1753 | -
L histidine carboxy lyase histamine forming | H+ + L-Histidine <-> CO2 + Histamine | cytosol_0 | 4.1.1.22, 4.1.1.28 | FNED7-bin-1.genome.CDS.1620 | -
4-imidazolone-5-propanoate amidohydrolase | H2O + H+ + 4-Imidazolone-5-propanoate -> N-Formimino-L-glutamate | cytosol_0 | 3.5.2.7 | FNED7-bin-1.genome.CDS.1754 | -
Imidazole acetaldehyde:NAD+ oxidoreductase | H2O + NAD + Imidazole acetaldehyde -> NADH + 2 H+ + 4-Imidazoleacetate | cytosol_0 | 1.2.1.3 | FNED7-bin-1.genome.CDS.2332 or FNED7-bin-1.genome.CDS.2046 | -